Carotenoid biosynthesis in Natranaerobius thermophilus (strain ATCC BAA-1301 / DSM 18059 / JW/NM-WN-LF)
Subsystem of Path2Models BMID000000140598, a genome-scale metabolic model of Natranaerobius thermophilus (strain ATCC BAA-1301 / DSM 18059 / JW/NM-WN-LF). It holds 4 reactions and 2 genes.
The model assigns no subsystems; reactions are grouped by the KEGG pathway of their KEGG reaction, so a group may be only a fragment of its pathway. Arrows are two-way because the pipeline did not curate directions.

reaction | equation | compartment | EC | gene rule | PMID
15-cis-phytoene:acceptor oxidoreductase | 15-cis-phytoene + an oxidized electron acceptor <-> all-trans-phytofluene + AH2 | intracellular | 1.3.99.-, 1.3.99.28, 1.3.99.29, 1.3.99.30, 1.3.99.31 | Nther_1606 or MetaCyc_GHRL_1646_MONOMER | -
15-cis-phytoene:acceptor oxidoreductase | all-trans-zeta-carotene + AH2 <-> all-trans-phytofluene + an oxidized electron acceptor | intracellular | 1.3.5.5, 1.3.99.-, 1.3.99.28, 1.3.99.29, 1.3.99.30, 1.3.99.31 | Nther_1606 | -
Neurosporene, hydrogen-donor:oxygen oxidoreductase | 2 H2O + lycopene + an oxidized electron acceptor <-> AH2 + dioxygen + neurosporene | intracellular | 1.3.5.6, 1.3.99.26, 1.3.99.30, 1.3.99.31 | Nther_1606 | -
zeta-Carotene, hydrogen-donor:oxygen oxidoreductase | 2 H2O + an oxidized electron acceptor + neurosporene <-> all-trans-zeta-carotene + AH2 + dioxygen | intracellular | 1.3.5.6, 1.3.99.26, 1.3.99.28, 1.3.99.30, 1.3.99.31 | Nther_1606 | -

Genes: Nther_1606, MetaCyc_GHRL_1646_MONOMER